One subsystem of Path2Models BMID000000142592, a genome-scale metabolic model of Leuconostoc carnosum (strain JB16): 2 reactions and 1 gene.
The model assigns no subsystems; reactions are grouped by the KEGG pathway of their KEGG reaction, so a group may be only a fragment of its pathway. Arrows are two-way because the pipeline did not curate directions.

- AMP + a [lipoyl-carrier protein] N6-lipoyl-L-lysine <-> lipoyl-AMP(1-) + apoprotein in the intracellular. R07771 (EC 2.7.7.63), encoded by C270_05910.
- H(+) + lipoate + ATP <-> diphosphate(3-) + lipoyl-AMP(1-) in the intracellular. ATP:lipoate adenylyltransferase (EC 2.7.7.63), encoded by C270_05910.

Subsystem: Lipoic acid metabolism